Model Exported from COBRA Toolbox (emilpaulitz/PCM): MetaCyc:alpha-linolenate metabolites biosynthesis
Organism: an organism or community that the file does not name
3 reactions and 3 genes.

1. 13-lipoperoxidase, EC 1.13.11.12
   O2, oxygen [chloroplast] + [FA0101] FA 18:3(9Z,12Z,15Z) [chloroplastMembrane] + 0.381176 prot_G00061 [chloroplast] → [FA0200] FA 18:3;O2 [(9Z,11E,15Z)-(13S)-Hydroperoxyoctadeca-9,11,15-trienoate] [chloroplastMembrane]
   Genes: ATIshikawa_1G60310

2. 13-lipoperoxidase, EC 1.13.11.12
   O2, oxygen [chloroplast] + [FA0101] FA 18:3(9Z,12Z,15Z) [chloroplastMembrane] + 0.382361 prot_G00118 [chloroplast] → [FA0200] FA 18:3;O2 [(9Z,11E,15Z)-(13S)-Hydroperoxyoctadeca-9,11,15-trienoate] [chloroplastMembrane]
   Genes: ATIshikawa_1G64900

3. 13-lipoperoxidase, EC 1.13.11.12
   O2, oxygen [chloroplast] + [FA0101] FA 18:3(9Z,12Z,15Z) [chloroplastMembrane] + 0.372626 prot_G00809 [chloroplast] → [FA0200] FA 18:3;O2 [(9Z,11E,15Z)-(13S)-Hydroperoxyoctadeca-9,11,15-trienoate] [chloroplastMembrane]
   Genes: ATIshikawa_3G41160